Cardiolipin Biosynthesis CL(20:2(11Z,14Z)/18:0/20:5(5Z,8Z,11Z,14Z,17Z)/22:5(4Z,7Z,10Z,13Z,16Z)) (SMP0318534)

Organism: Mus musculus
Category: Metabolite Pathway / Metabolic

Summary
Cardiolipin (CL) is an important component of the inner mitochondrial membrane where it constitutes about 20% of the total lipid composition. It is essential for the optimal function of numerous enzymes that are involved in mitochondrial energy metabolism (Wikipedia). Cardiolipin biosynthesis occurs mainly in the mitochondria, but there also exists an alternative synthesis route for CDP-diacylglycerol that takes place in the endoplasmic reticulum. This second route may supplement this pathway. All membrane-localized enzymes are coloured dark green in the image. First, dihydroxyacetone phosphate (or glycerone phosphate) from glycolysis is used by the cytosolic enzyme glycerol-3-phosphate dehydrogenase [NAD(+)] to synthesize sn-glycerol 3-phosphate. Second, the mitochondrial outer membrane enzyme glycerol-3-phosphate acyltransferase esterifies an acyl-group to the sn-1 position of sn-glycerol 3-phosphate to form 1-acyl-sn-glycerol 3-phosphate (lysophosphatidic acid or LPA). Third, the enzyme 1-acyl-sn-glycerol-3-phosphate acyltransferase converts LPA into phosphatidic acid (PA or 1,2-diacyl-sn-glycerol 3-phosphate) by esterifying an acyl-group to the sn-2 position of the glycerol backbone. PA is then transferred to the inner mitochondrial membrane to continue cardiolipin synthesis. Fourth, magnesium-dependent phosphatidate cytidylyltransferase catalyzes the conversion of PA into CDP-diacylglycerol. Fifth, CDP-diacylglycerol--glycerol-3-phosphate 3-phosphatidyltransferase synthesizes phosphatidylglycerophosphate (PGP). Sixth, phosphatidylglycerophosphatase and protein-tyrosine phosphatase dephosphorylates PGP to form phosphatidylglycerol (PG). Last, cardiolipin synthase catalyzes the synthesis of cardiolipin by transferring a phosphatidyl group from a second CDP-diacylglycerol to PG. It requires a divalent metal cation cofactor.

Proteins
Glycerol-3-phosphate dehydrogenase [NAD(+)], cytoplasmic (Gpd1, P13707); Glycerol-3-phosphate dehydrogenase [NAD(+)], cytoplasmic (Gpd1, Q5DTS5); 1-Acyl-sn-glycerol-3-phosphate acyltransferase epsilon (Agpat5, Q9D1E8); 1-acyl-sn-glycerol-3-phosphate acyltransferase epsilon (Agpat5, Q8CGN6); Phosphatidate cytidylyltransferase 2 (Cds2, Q99L43); Phosphatidate cytidylyltransferase 2 (Cds2, Q6NSU1); CDP-diacylglycerol--glycerol-3-phosphate 3-phosphatidyltransferase, mitochondrial (Pgs1, Q8BHF7); CDP-diacylglycerol--glycerol-3-phosphate 3-phosphatidyltransferase, mitochondrial (Pgs1, Q8R4R7); Phosphatidylglycerophosphatase and protein-tyrosine phosphatase 1 (Ptpmt1, Q66GT5); Phosphatidylglycerophosphatase and protein-tyrosine phosphatase 1 (Ptpmt1, Q9D622); Glycerol-3-phosphate acyltransferase; Cardiolipin synthase

Genes in the diagram
Gpam, Crls1

Metabolites
Coenzyme A; Cytidine monophosphate; Cytidine triphosphate; Dihydroxyacetone phosphate; Eicosadienoyl-CoA; Glycerol 3-phosphate; Hydrogen Ion; LysoPA(20:2(11Z,14Z)/0:0); NAD; NADH; PA(20:2(11Z,14Z)/18:0); PG(16:0/16:0); Phosphate; Pyrophosphate; Stearoyl-CoA; Water

Reactions among these elements
1. Dihydroxyacetone phosphate + NADH => Glycerol 3-phosphate + NAD; enzyme: Glycerol-3-phosphate dehydrogenase [NAD(+)], cytoplasmic (Gpd1)
2. Eicosadienoyl-CoA + Glycerol 3-phosphate => Coenzyme A + LysoPA(20:2(11Z,14Z)/0:0); enzyme: Glycerol-3-phosphate acyltransferase (Gpam)

References
PMID 3027100, PMID 3755721, PMID 3015943, PMID 1721057, PMID 16682971, PMID 16141072